Pathway: Acarbose and validamycin biosynthesis - Palleronia sp. THAF1
KEGG pathway maru00525
Organism: Palleronia sp. THAF1 (Prokaryotes > Bacteria > Alphaproteobacteria > Palleronia)
Derived from the reference map by orthology, which does not show that the pathway is active here.
Class: Metabolism > Biosynthesis of other secondary metabolites

## Reactions
  D-Glucose 1-phosphate => dTDP-glucose. dTTP + D-Glucose 1-phosphate <=> Diphosphate + dTDP-glucose (R02328, EC 2.7.7.24). Catalysed by glucose-1-phosphate thymidylyltransferase: rmlA (FIU81_16315).
  dTDP-glucose => dTDP-4-oxo-6-deoxy-D-glucose. dTDP-glucose <=> dTDP-4-oxo-6-deoxy-D-glucose + H2O (R06513, EC 4.2.1.46). Catalysed by dTDP-glucose 4,6-dehydratase: rffG (FIU81_16325).
